One subsystem of filtered-Reactions.tbl (DriesClose/Validation-PaRMMoSaHN), a genome-scale metabolic model of an organism or community that the file does not name: 3 reactions and 1 gene.

reaction | equation | compartment | EC | gene rule | PMID
ATP:D-fructose 6-phosphotransferase | ATP + D-Fructose → H+ + ADP + D-fructose-6-phosphate | cytosol | 2.7.1.4 | BCPNCO_02355 | -
ATP:D-fructose 6-phosphotransferase | ATP + D-Fructose → H+ + ADP + 6-O-phosphonato-beta-D-fructofuranose | cytosol | 2.7.1.4 | BCPNCO_02355 | -
ATP:D-fructose 6-phosphotransferase | ATP + FRUCTOSE → H+ + ADP + 6-O-phosphonato-beta-D-fructofuranose | cytosol | 2.7.1.4 | BCPNCO_02355 | -

Subsystem: sucrose degradation VII (sucrose 3-dehydrogenase)